AGORA2 Clostridium botulinum A str ATCC 19397: Nucleotide interconversion
Organism: Clostridium botulinum A str ATCC 19397
55 reactions and 42 genes.

reaction | equation | compartment | EC | gene rule | PMID
deoxycytidine kinase | ATP + Deoxycytidine <=> ADP + dCMP + H+ | cytosol | 2.7.1.74 | - | -
Cytidylate Kinase (dCMP) | ATP + dCMP <=> ADP + dCDP | cytosol | 2.7.4.13, 2.7.4.14, 2.7.4.25 | g.1488.peg.653 | -
adenylate kinase (dCTP) | AMP + dCTP <=> ADP + dCDP | cytosol | - | 441770.6.3392_17.peg | -
Adenylate Kinase | AMP + ATP <=> 2 ADP | cytosol | 2.7.4.3 | 441770.6.3392_17.peg | -
adenylate kinase (dTTP) | AMP + dTTP <=> ADP + dTDP | cytosol | - | 441770.6.3392_17.peg | -
Adentylate Kinase (GTP) | AMP + GTP <=> ADP + GDP | cytosol | 2.7.4.10, 2.7.4.4 | 441770.6.3392_17.peg | -
Adenylate Cyclase | ATP => 3,5-cyclic AMP(1-) + Diphosphate | cytosol | 4.6.1.1 | ((g.1488.peg.993)) or ((g.1488.peg.993)) | -
Adenosine Kinase | Adenosine + ATP => ADP + AMP + H+ | cytosol | 2.7.1.20, 2.7.1.74 | g.1488.peg.2418 | -
ADPribose Diphosphatase | ADPribose + H2O => AMP + 2 H+ + alpha-D-Ribose 5-phosphate | cytosol | 3.6.1.13 | g.1488.peg.2571 or g.1488.peg.720 or g.1488.peg.2019 | -
Adenylosuccinate Synthase | L-aspartate + GTP + IMP => N6-(1,2-Dicarboxyethyl)-AMP + GDP + 2 H+ + phosphate | cytosol | 6.3.4.4 | 441770.6.3548.peg | -
3, 5-Bisphosphate Nucleotidase | H2O + adenosine 3,5-bismonophosphate(4-) => AMP + phosphate | cytosol | 3.1.3.7, 3.1.3.97 | - | -
CTP Synthase (NH3) | ATP + Ammonium + UTP => ADP + CTP + 2 H+ + phosphate | cytosol | 6.3.4.2 | ((g.1488.peg.174)) or ((g.1488.peg.1182)) | -
adenylate kinase (CTP) | AMP + CTP <=> ADP + CDP | cytosol | - | 441770.6.3392_17.peg | -
Cytidylate Kinase (CMP) | ATP + CMP <=> ADP + CDP | cytosol | 2.7.4.14, 2.7.4.25 | g.1488.peg.653 | -
Ribonucleoside-Diphosphate Reductase (CDP) | CDP + Reduced thioredoxin => dCDP + H2O + Oxidized thioredoxin | cytosol | 1.17.4.1 | ((g.1488.peg.1373)) or ((g.1488.peg.1262)) | -
ribonucleoside-triphosphate reductase (CTP) | CTP + Reduced thioredoxin => dCTP + H2O + Oxidized thioredoxin | cytosol | 1.17.4.2 | g.1488.peg.3402 | -
ATPcytidine 5-Phosphotransferase | ATP + Cytidine => ADP + CMP + H+ | cytosol | 2.7.1.213, 2.7.1.48 | ((g.1488.peg.1746)) or ((g.1488.peg.1722)) | -
cytidine kinase (GTP) | Cytidine + GTP => CMP + GDP + H+ | cytosol | 2.7.1.213, 2.7.1.48 | ((g.1488.peg.1746)) or ((g.1488.peg.1722)) | -
ITPcytidine 5-phosphotransferase | Cytidine + ITP(3-) => CMP + H+ + IDP(3-) | cytosol | 2.7.4.14 | g.1488.peg.653 | -
UTPcytidine 5-phosphotransferase | Cytidine + UTP => CMP + H+ + UDP | cytosol | 2.7.1.48 | ((g.1488.peg.1746)) or ((g.1488.peg.1722)) | -
Deoxyadenosine Deaminase | 2-deoxyadenosine + H2O + H+ => Deoxyinosine + Ammonium | cytosol | 3.5.4.4 | g.1488.peg.3385 | -
Deoxyguanylate Kinase (dGMP:ATP) | ATP + dGMP <=> ADP + dGDP | cytosol | 2.7.4.12, 2.7.4.13, 2.7.4.8 | ((g.1488.peg.1008)) or ((g.1488.peg.1008)) | -
adenylate kinase (dGTP) | AMP + dGTP <=> ADP + dGDP | cytosol | - | 441770.6.3392_17.peg | -
Deoxyuridine Kinase (ATP:Deoxyuridine) | ATP + Deoxyuridine => ADP + dUMP + H+ | cytosol | 2.7.1.145, 2.7.1.21 | g.1488.peg.241 | -
Thymidylate Synthase | dUMP + 5,10-Methylenetetrahydrofolate => 7,8-Dihydrofolate + dTMP | cytosol | 2.1.1.45 | g.1488.peg.3348 | -
DTMP Kinase | ATP + dTMP => ADP + dTDP | cytosol | 2.7.4.12, 2.7.4.13, 2.7.4.9 | g.1488.peg.3445 | -
ATP:dUMP Phosphotransferase | ATP + dUMP <=> ADP + dUDP | cytosol | 3.2.1.18 | g.1488.peg.1008 | -
adenylate kinase (dUTP) | AMP + dUTP <=> ADP + dUDP | cytosol | - | 441770.6.3392_17.peg | -
Deoxyuridine Phosphorylase | Deoxyuridine + phosphate <=> 2-Deoxy-D-ribose 1-phosphate + uracil | cytosol | 2.4.2.1, 2.4.2.2, 2.4.2.3, 2.4.2.4 | ((g.1488.peg.21)) or ((g.1488.peg.405)) | -
Guanosine ribohydrolase | Guanosine + H2O => Guanine + D-ribose | cytosol | 3.2.2.1 | g.1488.peg.1811 | -
IMP Dehydrogenase | H2O + IMP + NAD+ => H+ + NADH + Xanthosine 5-phosphate | cytosol | 1.1.1.205 | 441770.6.3227_19.peg | -
GMP Synthase | ATP + L-glutamine + H2O + Xanthosine 5-phosphate => AMP + L-glutamate + GMP + 2 H+ + Diphosphate | cytosol | 6.3.5.2 | 441770.6.194_17.peg or 441770.6.3228_17.peg | -
Guanylate Kinase (GMP:ATP) | ATP + GMP <=> ADP + GDP | cytosol | 2.7.4.8 | ((g.1488.peg.1008)) or ((g.1488.peg.1008)) | -
guanylate kinase (GMPdATP) | dATP + GMP <=> dADP + GDP | cytosol | 2.7.4.8 | g.1488.peg.1008 | -
adenylate kinase (dATP) | AMP + dATP <=> ADP + dADP | cytosol | - | 441770.6.3392_17.peg | -
ATP:AMP Phosphotransferase Ec:2.7.4.11 | ATP + dAMP(2-) <=> ADP + dADP | cytosol | 2.7.4.11 | g.1488.peg.2119 | -
Inosine hydrolase | H2O + Inosine => Hypoxanthine + D-ribose | cytosol | 3.2.2.8 | g.1488.peg.1811 | -
hypoxanthine dehydrogenase | H2O + Hypoxanthine + NAD+ => H+ + NADH + Xanthine | cytosol | 1.17.1.4 | ((g.1488.peg.415 or g.1488.peg.1507 or g.1488.peg.1950 or g.1488.peg.1023)) or ((g.1488.peg.94 or g.1488.peg.1915 or g.1488.peg.1639)) or ((g.1488.peg.1772 or g.1488.peg.1989 or g.1488.peg.184)) | -
Purine-Nucleoside Phosphorylase (Xanthosine) | phosphate + xanthosine <=> alpha-D-Ribose 1-phosphate + Xanthine | cytosol | 2.4.2.-, 2.4.2.1 | g.1488.peg.21 | -
Purine-Nucleoside Phosphorylase (Adenosine) | Adenosine + phosphate <=> Adenine + alpha-D-Ribose 1-phosphate | cytosol | 2.4.2.1 | g.1488.peg.21 | -
adenine deaminase | Adenine + H2O + H+ => Hypoxanthine + Ammonium | cytosol | 3.5.4.2 | g.1488.peg.2374 | -
Ribonucleoside-Diphosphate Reductase (ADP) | ADP + Reduced thioredoxin => dADP + H2O + Oxidized thioredoxin | cytosol | 1.17.4.1 | ((g.1488.peg.1373)) or ((g.1488.peg.1262)) | -
Ribonucleoside-Diphosphate Reductase (GDP) | GDP + Reduced thioredoxin => dGDP + H2O + Oxidized thioredoxin | cytosol | 1.17.4.1 | ((g.1488.peg.1373)) or ((g.1488.peg.1262)) | -
Ribonucleoside-Diphosphate Reductase (UDP) | Reduced thioredoxin + UDP => dUDP + H2O + Oxidized thioredoxin | cytosol | 1.17.4.1 | ((g.1488.peg.1373)) or ((g.1488.peg.1262)) | -
ribonucleoside-triphosphate reductase (ATP) | ATP + Reduced thioredoxin => dATP + H2O + Oxidized thioredoxin | cytosol | 1.17.4.2 | g.1488.peg.3402 | -
ribonucleoside-triphosphate reductase (GTP) | GTP + Reduced thioredoxin => dGTP + H2O + Oxidized thioredoxin | cytosol | 1.17.4.2 | g.1488.peg.3402 | -
Nucleoside triphosphate tripolyhydrolase | dGTP + H2O => Deoxyguanosine + triphosphate(5-) | cytosol | 3.1.5.1 | g.1488.peg.2176 | -
adenylate kinase (Inorganic triphosphate) | AMP + triphosphate(5-) <=> ADP + Diphosphate | cytosol | 2.7.4.3 | g.1488.peg.2119 | -
ribonucleoside-triphosphate reductase (UTP) | Reduced thioredoxin + UTP => dUTP + H2O + Oxidized thioredoxin | cytosol | 1.17.4.2 | g.1488.peg.3402 | -
Sulfate Adenylyltransferase | ATP + H+ + sulfate => 5-adenylyl sulfate(2-) + Diphosphate | cytosol | 2.7.7.4 | 441770.6.1800_11.peg | -
Thymidine Kinase (ATP:Thymidine) | ATP + Thymidine => ADP + dTMP + H+ | cytosol | 2.7.1.145, 2.7.1.21 | g.1488.peg.241 | -
UMP Kinase | ATP + UMP <=> ADP + UDP | cytosol | 2.7.4.14, 2.7.4.22, 2.7.4.4 | 441770.4.peg.2141 | -
Uridine triphosphate:AMP phosphotransferase | AMP + UTP <=> ADP + UDP | cytosol | 2.7.4.10 | 441770.6.3392_17.peg | -
Guanosine Aminohydrolase | Guanosine + H2O + H+ <=> Ammonium + xanthosine | cytosol | 3.5.4.15 | g.1488.peg.791 | -
Xanthosine hydrolase | H2O + xanthosine => D-ribose + Xanthine | cytosol | 3.2.2.8 | g.1488.peg.1811 | -